Glutamate metabolism in Candidatus Pelagibacter sp IMCC9063
Subsystem of AGORA2 Candidatus Pelagibacter sp IMCC9063, a genome-scale metabolic model of Candidatus Pelagibacter sp IMCC9063, version 2.01. It holds 3 reactions and 5 genes.

- ATP + L-glutamate + Ammonium => ADP + L-glutamine + proton + hydrogenphosphate in the cytosol. Glutamine Synthetase (EC 6.3.1.2), encoded by SAR11G3_RS05910.
- 2 L-glutamate + Nicotinamide adenine dinucleotide phosphate <=> 2-Oxoglutarate + L-glutamine + proton + Nicotinamide adenine dinucleotide phosphate - reduced in the cytosol. L-Glutamate:NADP+ oxidoreductase (transaminating) (EC 1.4.1.13), encoded by (SAR11G3_RS03235 or SAR11G3_RS02815) and SAR11G3_RS02810.
- 2-Oxoglutarate + D-alanine <=> D-Glutamate + Pyruvate in the cytosol. D-alanine transaminase (EC 2.6.1.21), encoded by SAR11G3_RS01180.